Cardiolipin Biosynthesis CL(i-14:0/19:0/i-20:0/i-22:0) (PW333938)

Organism: Mus musculus
Category: Metabolic
Propagated by homology from PW247489

Description
Cardiolipin (CL) is an important component of the inner mitochondrial membrane where it constitutes about 20% of the total lipid composition. It is essential for the optimal function of numerous enzymes that are involved in mitochondrial energy metabolism (Wikipedia). Cardiolipin biosynthesis occurs mainly in the mitochondria, but there also exists an alternative synthesis route for CDP-diacylglycerol that takes place in the endoplasmic reticulum. This second route may supplement this pathway. All membrane-localized enzymes are coloured dark green in the image. First, dihydroxyacetone phosphate (or glycerone phosphate) from glycolysis is used by the cytosolic enzyme glycerol-3-phosphate dehydrogenase [NAD(+)] to synthesize sn-glycerol 3-phosphate. Second, the mitochondrial outer membrane enzyme glycerol-3-phosphate acyltransferase esterifies an acyl-group to the sn-1 position of sn-glycerol 3-phosphate to form 1-acyl-sn-glycerol 3-phosphate (lysophosphatidic acid or LPA). Third, the enzyme 1-acyl-sn-glycerol-3-phosphate acyltransferase converts LPA into phosphatidic acid (PA or 1,2-diacyl-sn-glycerol 3-phosphate) by esterifying an acyl-group to the sn-2 position of the glycerol backbone. PA is then transferred to the inner mitochondrial membrane to continue cardiolipin synthesis. Fourth, magnesium-dependent phosphatidate cytidylyltransferase catalyzes the conversion of PA into CDP-diacylglycerol. Fifth, CDP-diacylglycerol--glycerol-3-phosphate 3-phosphatidyltransferase synthesizes phosphatidylglycerophosphate (PGP). Sixth, phosphatidylglycerophosphatase and protein-tyrosine phosphatase dephosphorylates PGP to form phosphatidylglycerol (PG). Last, cardiolipin synthase catalyzes the synthesis of cardiolipin by transferring a phosphatidyl group from a second CDP-diacylglycerol to PG. It requires a divalent metal cation cofactor.

Reactions among these elements
1. Dihydroxyacetone phosphate + NADH => Glycerol 3-phosphate + NAD; enzyme: Glycerol-3-phosphate dehydrogenase [NAD(+)], cytoplasmic (Gpd1)
2. Isotetradecanoyl-CoA + Glycerol 3-phosphate => Coenzyme A + LysoPA(i-14:0/0:0); enzyme: Glycerol-3-phosphate acyltransferase

Proteins
Glycerol-3-phosphate dehydrogenase [NAD(+)], cytoplasmic (Gpd1, P13707); Glycerol-3-phosphate dehydrogenase [NAD(+)], cytoplasmic (Gpd1, Q5DTS5); 1-Acyl-sn-glycerol-3-phosphate acyltransferase epsilon (Agpat5, Q9D1E8); 1-acyl-sn-glycerol-3-phosphate acyltransferase epsilon (Agpat5, Q8CGN6); Phosphatidate cytidylyltransferase 2 (Cds2, Q99L43); Phosphatidate cytidylyltransferase 2 (Cds2, Q6NSU1); CDP-diacylglycerol--glycerol-3-phosphate 3-phosphatidyltransferase, mitochondrial (Pgs1, Q8BHF7); CDP-diacylglycerol--glycerol-3-phosphate 3-phosphatidyltransferase, mitochondrial (Pgs1, Q8R4R7); Phosphatidylglycerophosphatase and protein-tyrosine phosphatase 1 (Ptpmt1, Q66GT5); Phosphatidylglycerophosphatase and protein-tyrosine phosphatase 1 (Ptpmt1, Q9D622); Glycerol-3-phosphate acyltransferase; Cardiolipin synthase

Genes in the diagram
Gpam, Crls1

Metabolites
CDP-DG(i-20:0/i-22:0); Coenzyme A; Cytidine monophosphate; Cytidine triphosphate; Dihydroxyacetone phosphate; Glycerol 3-phosphate; Hydrogen Ion; Isotetradecanoyl-CoA; LysoPA(i-14:0/0:0); NAD; NADH; Nonadecanoyl-CoA; PG(16:0/16:0); Phosphate; Pyrophosphate; Water